# Cardiolipin Biosynthesis CL(i-12:0/i-14:0/18:2(9Z,11Z)/i-12:0) (SMP0051716, PW052624)

Organism: Homo sapiens
Category: Disease

## Description
Cardiolipin (CL) is an important component of the inner mitochondrial membrane where it constitutes about 20% of the total lipid composition. It is essential for the optimal function of numerous enzymes that are involved in mitochondrial energy metabolism. (Wikipedia) Cardiolipin biosynthesis occurs mainly in the mitochondria, but there also exists an alternative synthesis route for CDP-diacylglycerol that takes place in the endoplasmic reticulum. This second route may supplement this pathway. All membrane-localized enzymes are coloured dark green in the image. First, dihydroxyacetone phosphate (or glycerone phosphate) from glycolysis is used by the cytosolic enzyme glycerol-3-phosphate dehydrogenase [NAD(+)] to synthesize sn-glycerol 3-phosphate. Second, the mitochondrial outer membrane enzyme glycerol-3-phosphate acyltransferase esterifies an acyl-group to the sn-1 position of sn-glycerol 3-phosphate to form 1-acyl-sn-glycerol 3-phosphate (lysophosphatidic acid or LPA). Third, the enzyme 1-acyl-sn-glycerol-3-phosphate acyltransferase converts LPA into phosphatidic acid (PA or 1,2-diacyl-sn-glycerol 3-phosphate) by esterifying an acyl-group to the sn-2 position of the glycerol backbone. PA is then transferred to the inner mitochondrial membrane to continue cardiolipin synthesis. Fourth, magnesium-dependent phosphatidate cytidylyltransferase catalyzes the conversion of PA into CDP-diacylglycerol. Fifth, CDP-diacylglycerol--glycerol-3-phosphate 3-phosphatidyltransferase synthesizes phosphatidylglycerophosphate (PGP). Sixth, phosphatidylglycerophosphatase and protein-tyrosine phosphatase dephosphorylates PGP to form phosphatidylglycerol (PG). Last, cardiolipin synthase catalyzes the synthesis of cardiolipin by transferring a phosphatidyl group from a second CDP-diacylglycerol to PG. It requires a divalent metal cation cofactor. Newly synthesized cardiolipins undergo remodeling, a process carried out by the enzyme tafazzin. A mutated tafazzin gene disrupts this post-synthetic remodeling and causes Barth syndrome (BTHS), an X-linked human disease (PMID: 16973164). BTHS patients seem to lack acyl specificity and consequently, many potential cardiolipin species can exist (PMID: 16226238).

## Steps
1. NADH + Dihydroxyacetone phosphate + Hydrogen Ion => NAD + Glycerol 3-phosphate; catalysed by Glycerol-3-phosphate dehydrogenase [NAD(+)], cytoplasmic (GPD1)
2. Isododecanoyl-CoA + Glycerol 3-phosphate => Coenzyme A + LPA(i-12:0/0:0); catalysed by Glycerol-3-phosphate acyltransferase 1, mitochondrial (GPAM)
3. LPA(i-12:0/0:0) + Isotetradecanoyl-CoA => Coenzyme A + PA(i-12:0/i-14:0); catalysed by 1-acyl-sn-glycerol-3-phosphate acyltransferase epsilon (AGPAT5)
4. PA(i-12:0/i-14:0) + Cytidine triphosphate => Pyrophosphate + CDP-DG(i-12:0/i-14:0); catalysed by Phosphatidate cytidylyltransferase 2 (CDS2); EC 2.7.7.41
5. Glycerol 3-phosphate + CDP-DG(i-12:0/i-14:0) => Cytidine monophosphate + PGP(i-12:0/i-14:0); catalysed by CDP-diacylglycerol--glycerol-3-phosphate 3-phosphatidyltransferase, mitochondrial (PGS1); EC 2.7.8.5
6. PGP(i-12:0/i-14:0) + Water => PG(i-12:0/i-14:0) + Phosphate; catalysed by Phosphatidylglycerophosphatase and protein-tyrosine phosphatase 1 (PTPMT1)
7. CDP-DG(18:2(9Z,11Z)/i-12:0) + PG(i-12:0/i-14:0) => Cytidine monophosphate + CL(i-12:0/i-14:0/18:2(9Z,11Z)/i-12:0); catalysed by Cardiolipin synthase (CRLS1)

## Linked pathways
Glycolysis via Dihydroxyacetone phosphate

## Proteins
Phosphatidate cytidylyltransferase 2 (CDS2, O95674); Cardiolipin synthase (CRLS1, Q9UJA2); CDP-diacylglycerol--glycerol-3-phosphate 3-phosphatidyltransferase, mitochondrial (PGS1, Q32NB8); Glycerol-3-phosphate acyltransferase 1, mitochondrial (GPAM, Q9HCL2); Glycerol-3-phosphate dehydrogenase [NAD(+)], cytoplasmic (GPD1, P21695); Phosphatidylglycerophosphatase and protein-tyrosine phosphatase 1 (PTPMT1, Q8WUK0); 1-acyl-sn-glycerol-3-phosphate acyltransferase epsilon (AGPAT5, Q9NUQ2)

## Metabolites
CDP-DG(18:2(9Z,11Z)/i-12:0); CDP-DG(i-12:0/i-14:0); CL(i-12:0/i-14:0/18:2(9Z,11Z)/i-12:0); Coenzyme A; Cytidine monophosphate; Cytidine triphosphate; Dihydroxyacetone phosphate; Glycerol 3-phosphate; Hydrogen Ion; Isododecanoyl-CoA; Isotetradecanoyl-CoA; LPA(i-12:0/0:0); NAD; NADH; PA(i-12:0/i-14:0); PG(i-12:0/i-14:0); PGP(i-12:0/i-14:0); Phosphate; Pyrophosphate; Water

## References
PMID 16678169, PMID 21173190, PMID 22409430, PMID 18238778, PMID 16460752, PMID 24549054, PMID 7772607, PMID 14702039, PMID 17974005